One subsystem of MGYG000317366.gff (ParkinsonLab/ChickenGIT_modeling), a genome-scale metabolic model of an organism or community that the file does not name: 3 reactions and 1 gene.

1. L-2-Aminoadipate-6-semialdehyde:NAD(P)+ 6-oxidoreductase, EC 1.2.1.31
   PPi + alpha-Aminoadipoyl-C6-AMP → ATP + L-2-Aminoadipate  (cytosol)
   Genes: MGYG000317366_12_30505_27908

2. L-2-Aminoadipate-6-semialdehyde:NAD+ 6-oxidoreductase, EC 1.2.1.31
   H2O + NAD + 2-Aminoadipate 6-semialdehyde ⇌ 2 H+ + NADH + L-2-Aminoadipate  (cytosol)
   Genes: MGYG000317366_12_30505_27908

3. L-2-Aminoadipate-6-semialdehyde:NADP+ 6-oxidoreductase, EC 1.2.1.31
   H2O + NADP + 2-Aminoadipate 6-semialdehyde ⇌ 2 H+ + NADPH + L-2-Aminoadipate  (cytosol)
   Genes: MGYG000317366_12_30505_27908

Subsystem: L-lysine degradation V